Beta-alanine metabolism in Klebsiella pneumoniae subsp pneumoniae WGLW1
Subsystem of AGORA2 Klebsiella pneumoniae subsp pneumoniae WGLW1, a genome-scale metabolic model of Klebsiella pneumoniae subsp pneumoniae WGLW1, version 2.01. It holds 8 reactions and 31 genes.
Reactions are grouped by the subsystem they have in other AGORA2 strains.

- 4-Aminobutanal + H2O + NAD+ -> 4-Aminobutanoate + 2 H+ + NADH in the cytoplasm. Aminobutyraldehyde Dehydrogenase (EC 1.2.1.-, 1.2.1.19, 1.2.1.3), encoded by WP_004174893.1 or HMPREF1305_RS19530 or WP_004174747.1 or HMPREF1305_RS21435 or WP_004174435.1 or WP_004176989.1 or HMPREF1305_RS07340 or WP_004176561.1 or WP_002915818.1 or WP_004176383.1 or WP_004176352.1 or WP_002901243.1 or HMPREF1305_RS13775 or HMPREF1305_RS13755 or WP_002913227.1 or HMPREF1305_RS23830 or WP_002920570.1 or WP_004176110.1 or HMPREF1305_RS13070 or HMPREF1305_RS11670. Rhea 19108; KEGG R02549; MetaNetX MNXR95191.
- 4-Aminobutanal + H2O + NADP+ <-> 4-Aminobutanoate + 2 H+ + NADPH in the cytoplasm. 4-Aminobutyraldehyde:nad[c]+ oxidoreductase (EC 1.2.1.3), encoded by WP_004174893.1 or HMPREF1305_RS19530 or WP_004174747.1 or HMPREF1305_RS21435 or WP_004174435.1 or WP_004176989.1 or WP_004176561.1 or HMPREF1305_RS07340 or WP_002915818.1 or WP_004176383.1 or WP_002901243.1 or WP_004176352.1. MetaNetX MNXR14923.
- L-aspartate + H+ -> beta-alanine + CO2 in the cytoplasm. Aspartate 1-Decarboxylase (EC 4.1.1.11, 4.1.1.15), encoded by WP_002888834.1 or HMPREF1305_RS04750 or WP_004149805.1. Rhea 19500; KEGG R00489; MetaNetX MNXR96077.
- Anserine + H2O <-> 3-Methylhistidine + beta-alanine in the cytoplasm. beta-Alanyl-N(pai)-methyl-L-histidine hydrolase, encoded by WP_004152060.1.
- beta-Alanopine + H2O + NAD+ <-> beta-alanine + H+ + NADH + Pyruvate in the cytoplasm. N-(D-1-carboxyethyl)-beta-alanine:NAD+ oxidoreductase(beta-alanine-forming), encoded by HMPREF1305_RS04280 or WP_002894255.1 or WP_004177432.1.
- H2O + N-Acetyl-beta-alanine <-> Acetate + beta-alanine in the cytoplasm. N-Acetyl-beta-alanine amidohydrolase, encoded by HMPREF1305_RS08195 or WP_002894747.1.
- beta-Alanyl-CoA <-> H+ + Ammonium + acryloyl-CoA(4-) in the cytoplasm. beta-Alanyl-CoA cmmonia-lyase, encoded by WP_004146283.1 or HMPREF1305_RS01235.
- beta-Aminopropion aldehyde + H2O + NAD+ -> beta-alanine + 2 H+ + NADH in the cytoplasm. Beta-Aminopropion Aldehyde:NAD+ Oxidoreductase, encoded by WP_002915818.1 or WP_004176383.1 or WP_002901243.1 or WP_004176352.1 or WP_004176989.1 or HMPREF1305_RS07340 or WP_004176561.1 or HMPREF1305_RS21435 or WP_004174747.1 or WP_004174435.1 or HMPREF1305_RS19530 or WP_004174893.1 or HMPREF1305_RS11670. MetaNetX MNXR95891.

Genes: WP_004174893.1, HMPREF1305_RS19530, WP_004174747.1, HMPREF1305_RS21435, WP_004174435.1, WP_004176989.1, HMPREF1305_RS07340, WP_004176561.1, WP_002915818.1, WP_004176383.1, WP_004176352.1, WP_002901243.1, HMPREF1305_RS13775, HMPREF1305_RS13755, WP_002913227.1, HMPREF1305_RS23830, WP_002920570.1, WP_004176110.1, HMPREF1305_RS13070, HMPREF1305_RS11670, WP_002888834.1, HMPREF1305_RS04750, WP_004149805.1, WP_004146283.1, HMPREF1305_RS01235, WP_004152060.1, HMPREF1305_RS04280, WP_002894255.1, WP_004177432.1, HMPREF1305_RS08195, WP_002894747.1